One subsystem of Path2Models BMID000000140339, a genome-scale metabolic model of Methanohalophilus mahii (strain ATCC 35705 / DSM 5219 / SLP): 8 reactions and 11 genes.
The model assigns no subsystems; reactions are grouped by the KEGG pathway of their KEGG reaction, so a group may be only a fragment of its pathway. Arrows are two-way because the pipeline did not curate directions.

reaction | equation | compartment | EC | gene rule | PMID
Phenylacetate:CoA ligase | diphosphate(3-) + AMP + phenylacetyl-CoA(4-) <=> CoA + ATP + phenylacetate | intracellular | 6.2.1.-, 6.2.1.30 | MMAH_RS03600 or MMAH_RS04775 or MetaCyc_GHP5_739_MONOMER or MetaCyc_GHP5_983_MONOMER | -
R09840 | H2O + phenylacetyl-CoA(4-) <=> H(+) + CoA + phenylacetate | intracellular | 3.1.2.- | MMAH_RS09195 | -
L-Phenylalanine:2-oxoglutarate aminotransferase | 2-oxoglutarate + L-phenylalanine <=> keto-phenylpyruvate + L-glutamate | intracellular | 2.6.1.1, 2.6.1.24, 2.6.1.42, 2.6.1.5, 2.6.1.57, 2.6.1.58, 2.6.1.60, 2.6.1.7, 2.6.1.9 | hisC or MMAH_RS05605 or MMAH_RS09340 or MetaCyc_GHP5_1159_MONOMER | -
L-phenylalanine:NAD+ oxidoreductase (deaminating) | H2O + NAD(+) + L-phenylalanine <=> H(+) + NADH(2-) + NH4(+) + keto-phenylpyruvate | intracellular | 1.4.1.20, 1.4.1.9 | hisC or MMAH_RS05605 or MMAH_RS09340 | -
acetaldehyde:NAD+ oxidoreductase (CoA-acetylating) | H(+) + NADH(2-) + acetyl-CoA(4-) <=> CoA + acetaldehyde + NAD(+) | intracellular | 1.2.1.10 | MetaCyc_GHP5_174_MONOMER | -
L-Phenylalanine:oxygen oxidoreductase (deaminating) | H2O + dioxygen + L-phenylalanine <=> NH4(+) + keto-phenylpyruvate + hydrogen peroxide | intracellular | 1.4.3.2 | hisC or MMAH_RS05605 or MMAH_RS09340 | -
L-phenylalanine:pyruvate aminotransferase | pyruvate + L-phenylalanine <=> keto-phenylpyruvate + L-alanine zwitterion | intracellular | 2.6.1.58 | hisC or MMAH_RS05605 or MMAH_RS09340 | -
L-Phenylalanine:oxygen 2-oxidoreductase (decarboxylating) | dioxygen + L-phenylalanine <=> CO(2) + 2-phenylacetamide | intracellular | 1.11.1.21, 1.11.1.7 | katG | -

Subsystem: Phenylalanine metabolism